# De Novo Triacylglycerol Biosynthesis TG(18:0/18:1(9Z)/20:3(8Z,11Z,14Z)) (SMP0032948, PW033850)

Organism: Homo sapiens
Category: Metabolite Pathway / Metabolic

## Summary
A triglyceride (TG, triacylglycerol, TAG, or triacylglyceride) is an ester derived from glycerol and three fatty acids. Triglycerides are the main constituents of body fat in humans and other animals, as well as vegetable fat. They are also present in the blood to enable the bidirectional transference of adipose fat and blood glucose from the liver, and are a major component of human skin oils. (Wikipedia) De novo biosynthesis of triglycerides is also known as the phosphatidic acid pathway, and it is mainly associated with the liver and adipose tissue. All membrane-localized enzymes are coloured dark green in the image. First, dihydroxyacetone phosphate (or glycerone phosphate) from glycolysis is used by the cytosolic enzyme glycerol-3-phosphate dehydrogenase [NAD(+)] to synthesize sn-glycerol 3-phosphate. Second, the mitochondrial outer membrane enzyme glycerol-3-phosphate acyltransferase esterifies an acyl-group to the sn-1 position of sn-glycerol 3-phosphate to form 1-acyl-sn-glycerol 3-phosphate (lysophosphatidic acid or LPA). The next three steps are localized to the endoplasmic reticulum membrane. The enzyme 1-acyl-sn-glycerol-3-phosphate acyltransferase converts LPA into phosphatidic acid (1,2-diacyl-sn-glycerol 3-phosphate) by esterifying an acyl-group to the sn-2 position of the glycerol backbone. Next, magnesium-dependent phosphatidate phosphatase catalyzes the conversion of phosphatidic acid into diacylglycerol. Last, the enzyme diacylglycerol O-acyltransferase synthesizes triacylglycerol from diacylglycerol and a fatty acyl-CoA.

## Steps
1. NADH + Dihydroxyacetone phosphate + Hydrogen Ion => NAD + Glycerol 3-phosphate; catalyst: Glycerol-3-phosphate dehydrogenase [NAD(+)], cytoplasmic (GPD1)
2. Stearoyl-CoA + Glycerol 3-phosphate => Coenzyme A + LPA(18:0/0:0); catalyst: Glycerol-3-phosphate acyltransferase 1, mitochondrial (GPAM)
3. LPA(18:0/0:0) + Oleoyl-CoA => Coenzyme A + PA(18:0/18:1(9Z)); catalyst: 1-acyl-sn-glycerol-3-phosphate acyltransferase alpha (AGPAT1)
4. Water + PA(18:0/18:1(9Z)) => DG(18:0/18:1(9Z)/0:0) + Phosphate; catalyst: Phosphatidate phosphatase LPIN1 (LPIN1)
5. DG(18:0/18:1(9Z)/0:0) + Dihomo-gamma-Linolenoyl-CoA => Coenzyme A + TG(18:0/18:1(9Z)/20:3(8Z,11Z,14Z)); catalyst: Diacylglycerol O-acyltransferase 1 (DGAT1)

## Linked pathways
Glycolysis via Dihydroxyacetone phosphate

## Proteins
1-acyl-sn-glycerol-3-phosphate acyltransferase alpha (AGPAT1, Q99943); Diacylglycerol O-acyltransferase 1 (DGAT1, O75907); Glycerol-3-phosphate acyltransferase 1, mitochondrial (GPAM, Q9HCL2); Glycerol-3-phosphate dehydrogenase [NAD(+)], cytoplasmic (GPD1, P21695); Phosphatidate phosphatase LPIN1 (LPIN1, Q14693)

## Metabolites
Coenzyme A; DG(18:0/18:1(9Z)/0:0); Dihomo-gamma-Linolenoyl-CoA; Dihydroxyacetone phosphate; Glycerol 3-phosphate; Hydrogen Ion; LPA(18:0/0:0); NAD; NADH; Oleoyl-CoA; PA(18:0/18:1(9Z)); Phosphate; Stearoyl-CoA; TG(18:0/18:1(9Z)/20:3(8Z,11Z,14Z)); Water

## References
PMID 18238778, PMID 21873652, PMID 16214399, PMID 8944226, PMID 24549054, PMID 7772607, PMID 14702039, PMID 17974005